Glyoxylate and dicarboxylate metabolism in Bacteroidales bacterium UBA2716
Subsystem of 1950450.0 (lanl/friendlyNets), a genome-scale metabolic model of Bacteroidales bacterium UBA2716. It holds 5 reactions and 5 genes.
The model file names no subsystems; reactions are grouped by the subsystem or pathway that their identifiers have in BiGG, VMH, KEGG or MetaCyc, so a group may be only a fragment of its pathway.

- Hydroxypyruvate <-> Tartronate semialdehyde in the cytosol. hydroxypyruvate aldose-ketose-isomerase (EC 5.3.1.22), encoded by MDA3821048.1.
- 2 H2O + O2 -> 2 H2O2 in the cytosol. hydrogen-peroxide:hydrogen-peroxide oxidoreductase (EC 1.11.1.21, 1.11.1.6), encoded by MDA3822218.1.
- 4-Hydroxy-2-oxoglutarate <-> Pyruvate + Glyoxalate in the cytosol. 4-hydroxy-2-oxoglutarate glyoxylate-lyase (pyruvate-forming) (EC 4.1.3.16, 4.1.3.42), encoded by MDA3822013.1 and MDA3822013.1.
- NAD + Formate -> NADH + CO2 in the cytosol. Formate:NAD+ oxidoreductase (EC 1.17.1.9, 1.2.1.2), encoded by MDA3821854.1.
- 2-Phosphoglycolate + H2O -> Glycolate + Phosphate in the cytosol. 2-Phosphoglycolate phosphohydrolase (EC 3.1.3.18), encoded by MDA3822177.1.